Cardiolipin Biosynthesis CL(8:0/13:0/22:0/a-25:0) (SMP0305599)

Organism: Mus musculus
Category: Metabolite Pathway / Metabolic
Propagated by homology from SMP0227713

Description:
Cardiolipin (CL) is an important component of the inner mitochondrial membrane where it constitutes about 20% of the total lipid composition. It is essential for the optimal function of numerous enzymes that are involved in mitochondrial energy metabolism (Wikipedia). Cardiolipin biosynthesis occurs mainly in the mitochondria, but there also exists an alternative synthesis route for CDP-diacylglycerol that takes place in the endoplasmic reticulum. This second route may supplement this pathway. All membrane-localized enzymes are coloured dark green in the image. First, dihydroxyacetone phosphate (or glycerone phosphate) from glycolysis is used by the cytosolic enzyme glycerol-3-phosphate dehydrogenase [NAD(+)] to synthesize sn-glycerol 3-phosphate. Second, the mitochondrial outer membrane enzyme glycerol-3-phosphate acyltransferase esterifies an acyl-group to the sn-1 position of sn-glycerol 3-phosphate to form 1-acyl-sn-glycerol 3-phosphate (lysophosphatidic acid or LPA). Third, the enzyme 1-acyl-sn-glycerol-3-phosphate acyltransferase converts LPA into phosphatidic acid (PA or 1,2-diacyl-sn-glycerol 3-phosphate) by esterifying an acyl-group to the sn-2 position of the glycerol backbone. PA is then transferred to the inner mitochondrial membrane to continue cardiolipin synthesis. Fourth, magnesium-dependent phosphatidate cytidylyltransferase catalyzes the conversion of PA into CDP-diacylglycerol. Fifth, CDP-diacylglycerol--glycerol-3-phosphate 3-phosphatidyltransferase synthesizes phosphatidylglycerophosphate (PGP). Sixth, phosphatidylglycerophosphatase and protein-tyrosine phosphatase dephosphorylates PGP to form phosphatidylglycerol (PG). Last, cardiolipin synthase catalyzes the synthesis of cardiolipin by transferring a phosphatidyl group from a second CDP-diacylglycerol to PG. It requires a divalent metal cation cofactor.

References:
PMID 3027100, PMID 3755721, PMID 3015943